Fatty acid biosynthesis in Lacticaseibacillus paracasei subsp. paracasei Lpp41
Subsystem of Lactobacillus paracasei subsp. paracasei Lpp41 (Tjmoutinho/Lactobacillus), a genome-scale metabolic model of Lacticaseibacillus paracasei subsp. paracasei Lpp41. It holds 10 reactions and 3 genes.
The model file names no subsystems; reactions are grouped by the subsystem or pathway that their identifiers have in BiGG, VMH, KEGG or MetaCyc, so a group may be only a fragment of its pathway.

reaction | equation | compartment | EC | gene rule | PMID
[Acyl-carrier-protein] acetyltransferase | CoA + H+ + hexadecanoyl-acp <=> Palmitoyl-CoA + ACP | cytosol | - | 1256208_._3_._peg_._1920 | -
Malonyl-CoA:[acyl-carrier-protein] S-malonyltransferase | H+ + Malonyl-CoA + ACP <=> CoA + Malonyl-acyl-carrierprotein- | cytosol | 2.3.1.39, 2.3.1.85, 2.3.1.86 | 1256208_._3_._peg_._1920 | -
butyryl-[acyl-carrier protein]:malonyl-[acyl-carrier-protein] C-acyltransferase (decarboxylating) | Butyryl-ACP + Malonyl-acyl-carrierprotein- => CO2 + 3-Oxohexanoyl-[acp] + ACP | cytosol | 2.3.1.179, 2.3.1.180, 2.3.1.41 | 1256208_._3_._peg_._1918 and 1256208_._3_._peg_._2457 | -
acetyl-CoA:[acyl-carrier-protein] S-acetyltransferase | Acetyl-CoA + ACP <=> CoA + Acetyl-ACP | cytosol | 2.3.1.179, 2.3.1.180, 2.3.1.38 | 1256208_._3_._peg_._1918 and 1256208_._3_._peg_._2457 | -
Acyl-[acyl-carrier-protein]:malonyl-[acyl-carrier-protein] C-acyltransferase (decarboxylating) | Malonyl-acyl-carrierprotein- + Acetyl-ACP => CO2 + Acetoacetyl-ACP + ACP | cytosol | 2.3.1.179, 2.3.1.180, 2.3.1.41 | 1256208_._3_._peg_._1918 and 1256208_._3_._peg_._2457 | -
hexanoyl-[acyl-carrier protein]:malonyl-[acyl-carrier-protein] C-acyltransferase (decarboxylating) | H+ + Hexanoyl-ACP + Malonyl-acyl-carrierprotein- => CO2 + 3-oxooctanoyl-acp + ACP | cytosol | 2.3.1.179, 2.3.1.180, 2.3.1.41 | 1256208_._3_._peg_._1918 and 1256208_._3_._peg_._2457 | -
Decanoyl-[acyl-carrier protein]:malonyl-[acyl-carrier-protein] C-acyltransferase (decarboxylating) | Decanoyl-ACP + Malonyl-acyl-carrierprotein- => CO2 + 3-oxododecanoyl-acp + ACP | cytosol | 2.3.1.179, 2.3.1.180, 2.3.1.41 | 1256208_._3_._peg_._1918 and 1256208_._3_._peg_._2457 | -
dodecanoyl-[acyl-carrier-protein]:malonyl-[acyl-carrier-protein] C-acyltransferase (decarboxylating) | Dodecanoyl-ACP + Malonyl-acyl-carrierprotein- => CO2 + 3-oxotetradecanoyl-acp + ACP | cytosol | 2.3.1.179, 2.3.1.180, 2.3.1.41 | 1256208_._3_._peg_._1918 and 1256208_._3_._peg_._2457 | -
Tetradecanoyl-[acyl-carrier protein]:malonyl-[acyl-carrier-protein] C-acyltransferase (decarboxylating) | Myristoyl-ACP + Malonyl-acyl-carrierprotein- => CO2 + 3-oxohexadecanoyl-acp + ACP | cytosol | 2.3.1.179, 2.3.1.180, 2.3.1.41 | 1256208_._3_._peg_._1918 and 1256208_._3_._peg_._2457 | -
Octanoyl-[acyl-carrier protein]:malonyl-[acyl-carrier-protein] C-acyltransferase (decarboxylating) | Octanoyl-ACP + Malonyl-acyl-carrierprotein- => CO2 + 3-oxodecanoyl-acp + ACP | cytosol | 2.3.1.179, 2.3.1.180, 2.3.1.41 | 1256208_._3_._peg_._1918 and 1256208_._3_._peg_._2457 | -